Pyrimidine synthesis in Bacillus cereus VD214
Subsystem of AGORA2 Bacillus cereus VD214, a genome-scale metabolic model of Bacillus cereus VD214, version 2.01. It holds 21 reactions and 21 genes.

reaction | equation | compartment | EC | gene rule | PMID
Carbamoyl-Phosphate Synthase (Glutamine-Hydrolysing) | 2 ATP + L-glutamine + H2O + Bicarbonate => 2 ADP + Carbamoyl phosphate + L-glutamate + 2 H+ + phosphate | cytosol | 6.3.5.5 | 1053245.3.4148_1.peg or 1053245.3.4149_4.peg | -
aspartate carbamoyltransferase | L-aspartate + Carbamoyl phosphate => N-Carbamoyl-L-aspartate + H+ + phosphate | cytosol | 2.1.3.2 | 1053245.3.4151_5.peg | -
Dihydroorotase | (S)-dihydroorotate + H2O <=> N-Carbamoyl-L-aspartate + H+ | cytosol | 3.5.2.3 | 1053245.3.4150_6.peg | -
CTP Synthase (Glutamine) | ATP + L-glutamine + H2O + UTP => ADP + CTP + L-glutamate + 2 H+ + phosphate | cytosol | 6.3.4.2 | 1053245.3.5618_19.peg | -
Orotidine-5-phosphate pyrophosphate phosphoribosyltransferase | Orotate + 5-Phospho-alpha-D-ribose 1-diphosphate => Orotidine 5-phosphate + Diphosphate | cytosol | 2.4.2.10 | 1053245.3.4144_13.peg | -
Orotidine-5-Phosphate Decarboxylase | H+ + Orotidine 5-phosphate => CO2 + UMP | cytosol | 4.1.1.23 | 1053245.3.4145_14.peg | -
Uridine Kinase (ATP:Uridine) | ATP + Uridine => ADP + H+ + UMP | cytosol | 2.7.1.213, 2.7.1.48 | IKI_RS19240 or (WP_001080559.1 or WP_000537080.1 or IKI_RS12435 or WP_000107735.1 or IKI_RS12185) | -
cytidine kinase (dCTP:Cytidine) | Cytidine + dCTP => CMP + dCDP + H+ | cytosol | 2.7.1.48 | IKI_RS19240 | -
cytidine kinase (dUTP:Cytidine) | Cytidine + dUTP => CMP + dUDP + H+ | cytosol | 2.7.1.48 | IKI_RS19240 | -
cytidine kinase (dATP:Cytidine) | Cytidine + dATP => CMP + dADP + H+ | cytosol | 2.7.1.48 | IKI_RS19240 | -
cytidine kinase (dGTP:Cytidine) | Cytidine + dGTP => CMP + dGDP + H+ | cytosol | 2.7.1.48 | IKI_RS19240 | -
cytidine kinase (dTTP:Cytidine) | Cytidine + dTTP => CMP + dTDP + H+ | cytosol | 2.7.1.48 | IKI_RS19240 | -
uridine kinase (GTP:Uridine) | GTP + Uridine => GDP + H+ + UMP | cytosol | 2.7.1.48 | IKI_RS19240 or (IKI_RS12435 or WP_000537080.1 or WP_000107735.1 or IKI_RS12185 or WP_001080559.1) | -
uridine kinase (ITP:Uridine) | ITP(3-) + Uridine => H+ + IDP(3-) + UMP | cytosol | 2.7.1.48 | IKI_RS19240 or (WP_000537080.1 or IKI_RS12435 or WP_000107735.1 or IKI_RS12185 or WP_001080559.1) | -
uridine kinase (UTP:Uridine) | Uridine + UTP => H+ + UDP + UMP | cytosol | 2.7.1.48 | IKI_RS19240 | -
uridine kinase (dCTP:Uridine) | dCTP + Uridine => dCDP + H+ + UMP | cytosol | 2.7.1.48 | IKI_RS19240 | -
uridine kinase (dUTP:Uridine) | dUTP + Uridine => dUDP + H+ + UMP | cytosol | 2.7.1.48 | IKI_RS19240 | -
uridine kinase (dATP:Uridine) | dATP + Uridine => dADP + H+ + UMP | cytosol | 2.7.1.48 | IKI_RS19240 | -
uridine kinase (dGTP:Uridine) | dGTP + Uridine => dGDP + H+ + UMP | cytosol | 2.7.1.48 | IKI_RS19240 | -
uridine kinase (dTTP:Uridine) | dTTP + Uridine => dTDP + H+ + UMP | cytosol | 2.7.1.48 | IKI_RS19240 | -
yUMP synthetase | alpha-D-Ribose 5-phosphate + uracil <=> H2O + Pseudouridine 5-phosphate | cytosol | 4.2.1.70 | (IKI_RS16310 and (IKI_RS26955 or IKI_RS25450 or IKI_RS20035)) or unknown genes and IKI_RS16725 and unknown gene and IKI_RS20825 and (WP_000440550.1 or IKI_RS04805)) | -

Genes: 1053245.3.4151_5.peg, 1053245.3.4148_1.peg, 1053245.3.4149_4.peg, 1053245.3.5618_19.peg, 1053245.3.4150_6.peg, 1053245.3.4145_14.peg, 1053245.3.4144_13.peg, IKI_RS19240, WP_001080559.1, WP_000537080.1, IKI_RS12435, WP_000107735.1, IKI_RS12185, IKI_RS16310, IKI_RS26955, IKI_RS25450, IKI_RS20035, IKI_RS16725, IKI_RS20825, WP_000440550.1, IKI_RS04805